A KEGG organism pathway
Organism: Psychroserpens sp. NJDZ02 (Prokaryotes > Bacteria > Bacteroidota > Psychroserpens)
Genes are placed on KEGG's reference pathway by orthology. The organism may not use every step.

Reaction sequence 1
(1) Acetyl-CoA + Oxaloacetate <=> Citrate. Citrate + CoA <=> Acetyl-CoA + H2O + Oxaloacetate (R00351, EC 2.3.3.1). Catalysed by citrate synthase: E9099_11075.
(2) Citrate => Isocitrate. Citrate <=> cis-Aconitate + H2O (R01325, EC 4.2.1.3). Catalysed by aconitate hydratase 2 / 2-methylisocitrate dehydratase: E9099_00755; aconitate hydratase A / 2-methylisocitrate dehydratase: E9099_00750. Then: Isocitrate <=> cis-Aconitate + H2O (R01900, EC 4.2.1.3). Catalysed by aconitate hydratase 2 / 2-methylisocitrate dehydratase: E9099_00755; aconitate hydratase A / 2-methylisocitrate dehydratase: E9099_00750. Alternatively: Citrate <=> Isocitrate (R01324, EC 4.2.1.3). Catalysed by aconitate hydratase 2 / 2-methylisocitrate dehydratase: E9099_00755; aconitate hydratase A / 2-methylisocitrate dehydratase: E9099_00750.
(3) Isocitrate => 2-Oxoglutarate. Isocitrate + NADP+ <=> Oxalosuccinate + NADPH + H+ (R01899, EC 1.1.1.42). Catalysed by isocitrate dehydrogenase: E9099_00510. Then: Oxalosuccinate <=> 2-Oxoglutarate + CO2 (R00268, EC 1.1.1.42). Catalysed by isocitrate dehydrogenase: E9099_00510. Alternatively: Isocitrate + NADP+ <=> 2-Oxoglutarate + CO2 + NADPH + H+ (R00267, EC 1.1.1.42). Catalysed by isocitrate dehydrogenase: E9099_00510.
(4) 2-Oxoglutarate + Enzyme N6-(lipoyl)lysine => [Dihydrolipoyllysine-residue succinyltransferase] S-succinyldihydrolipoyllysine. 2-Oxoglutarate + Thiamin diphosphate <=> 3-Carboxy-1-hydroxypropyl-ThPP + CO2 (R00621, EC 1.2.4.2). Catalysed by 2-oxoglutarate dehydrogenase E1 component: E9099_04870. Then: 3-Carboxy-1-hydroxypropyl-ThPP + Enzyme N6-(lipoyl)lysine <=> [Dihydrolipoyllysine-residue succinyltransferase] S-succinyldihydrolipoyllysine + Thiamin diphosphate (R03316, EC 1.2.4.2). Catalysed by 2-oxoglutarate dehydrogenase E1 component: E9099_04870. Alternatively: 2-Oxoglutarate + Enzyme N6-(lipoyl)lysine <=> [Dihydrolipoyllysine-residue succinyltransferase] S-succinyldihydrolipoyllysine + CO2 (R01700, EC 1.2.4.2). Catalysed by 2-oxoglutarate dehydrogenase E1 component: E9099_04870.
(5) [Dihydrolipoyllysine-residue succinyltransferase] S-succinyldihydrolipoyllysine => Succinyl-CoA + Enzyme N6-(dihydrolipoyl)lysine. Succinyl-CoA + Enzyme N6-(dihydrolipoyl)lysine <=> CoA + [Dihydrolipoyllysine-residue succinyltransferase] S-succinyldihydrolipoyllysine (R02570, EC 2.3.1.61). Catalysed by 2-oxoglutarate dehydrogenase E2 component (dihydrolipoamide succinyltransferase): E9099_01780, odhB (E9099_04860).
(6) Enzyme N6-(dihydrolipoyl)lysine => Enzyme N6-(lipoyl)lysine. Enzyme N6-(dihydrolipoyl)lysine + NAD+ <=> Enzyme N6-(lipoyl)lysine + NADH + H+ (R07618, EC 1.8.1.4). Catalysed by dihydrolipoyl dehydrogenase: lpdA (E9099_14935), lpdA (E9099_18250).
(7) Succinyl-CoA <=> Succinate. ATP + Succinate + CoA <=> ADP + Orthophosphate + Succinyl-CoA (R00405, EC 6.2.1.5). Catalysed by succinyl-CoA synthetase alpha subunit: sucD (E9099_15930); succinyl-CoA synthetase beta subunit: sucC (E9099_02290). Alternatively: Succinyl-CoA + Acetate <=> Acetyl-CoA + Succinate (R10343, EC 2.8.3.18). Catalysed by succinyl-CoA:acetate CoA-transferase: E9099_05775.
(8) Succinate <=> Fumarate. Quinone + Succinate <=> Hydroquinone + Fumarate (R02164, EC 1.3.5.1). Catalysed by succinate dehydrogenase flavoprotein subunit: E9099_05735; succinate dehydrogenase iron-sulfur subunit: E9099_05730; succinate dehydrogenase cytochrome b subunit: E9099_05740.
(9) Fumarate <=> (S)-Malate. (S)-Malate <=> Fumarate + H2O (R01082, EC 4.2.1.2). Catalysed by fumarate hydratase, class II: fumC (E9099_15255).
(10) (S)-Malate => Oxaloacetate. (S)-Malate + NAD+ <=> Oxaloacetate + NADH + H+ (R00342, EC 1.1.1.37). Catalysed by malate dehydrogenase: mdh (E9099_11265). Alternatively: (S)-Malate + Quinone <=> Oxaloacetate + Hydroquinone (R00361, EC 1.1.5.4). Catalysed by malate dehydrogenase (quinone): mqo (E9099_18745).

Reaction sequence 2
(1) Glycerone phosphate <=> D-Glyceraldehyde 3-phosphate. D-Glyceraldehyde 3-phosphate <=> Glycerone phosphate (R01015, EC 5.3.1.1). Catalysed by triosephosphate isomerase (TIM): E9099_11525.
(2) D-Glyceraldehyde 3-phosphate <=> 3-Phospho-D-glyceroyl phosphate. D-Glyceraldehyde 3-phosphate + Orthophosphate + NAD+ <=> 3-Phospho-D-glyceroyl phosphate + NADH + H+ (R01061, EC 1.2.1.12). Catalysed by glyceraldehyde 3-phosphate dehydrogenase (phosphorylating): E9099_00050, gap (E9099_02970), gap (E9099_17290).
(3) 3-Phospho-D-glyceroyl phosphate <=> 3-Phospho-D-glycerate. ATP + 3-Phospho-D-glycerate <=> ADP + 3-Phospho-D-glyceroyl phosphate (R01512, EC 2.7.2.3). Catalysed by phosphoglycerate kinase: E9099_06985.
(4) 3-Phospho-D-glycerate <=> 2-Phospho-D-glycerate. 2-Phospho-D-glycerate <=> 3-Phospho-D-glycerate (R01518, EC 5.4.2.11, 5.4.2.12). Catalysed by 2,3-bisphosphoglycerate-dependent phosphoglycerate mutase: E9099_18760; 2,3-bisphosphoglycerate-independent phosphoglycerate mutase: E9099_09730.
(5) 2-Phospho-D-glycerate <=> Phosphoenolpyruvate. 2-Phospho-D-glycerate <=> Phosphoenolpyruvate + H2O (R00658, EC 4.2.1.11). Catalysed by enolase 1/2/3: E9099_11070.
(6) Phosphoenolpyruvate => Pyruvate. ATP + Pyruvate <=> ADP + Phosphoenolpyruvate (R00200, EC 2.7.1.40). Catalysed by pyruvate kinase: pyk (E9099_07785).

Reaction sequence 3
(1) D-Fructose 6-phosphate + D-Glyceraldehyde 3-phosphate <=> D-Erythrose 4-phosphate + D-Xylulose 5-phosphate (R01067, EC 2.2.1.1). Catalysed by transketolase: E9099_00660, E9099_00665.
(2) D-Erythrose 4-phosphate + D-Fructose 6-phosphate <=> Sedoheptulose 7-phosphate + D-Glyceraldehyde 3-phosphate. Sedoheptulose 7-phosphate + D-Glyceraldehyde 3-phosphate <=> D-Erythrose 4-phosphate + D-Fructose 6-phosphate (R08575, EC 2.2.1.2). Catalysed by transaldolase: fsa (E9099_18650).
(3) Sedoheptulose 7-phosphate + D-Glyceraldehyde 3-phosphate <=> D-Ribose 5-phosphate + D-Xylulose 5-phosphate (R01641, EC 2.2.1.1). Catalysed by transketolase: E9099_00660, E9099_00665.
(4) D-Xylulose 5-phosphate <=> D-Ribulose 5-phosphate. D-Ribulose 5-phosphate <=> D-Xylulose 5-phosphate (R01529, EC 5.1.3.1). Catalysed by ribulose-phosphate 3-epimerase: E9099_04180.
(5) D-Ribulose 5-phosphate <=> D-Ribose 5-phosphate. D-Ribose 5-phosphate <=> D-Ribulose 5-phosphate (R01056, EC 5.3.1.6). Catalysed by ribose 5-phosphate isomerase B: rpiB (E9099_07130).

Reaction sequence 4
(1) Acetyl-CoA + Oxaloacetate <=> Citrate. Reaction R00351 (E9099_11075), as in step 1 of reaction sequence 1.
(2) Citrate => cis-Aconitate. Reaction R01325 (E9099_00755, E9099_00750), as in step 2 of reaction sequence 1.
(3) cis-Aconitate => Isocitrate. Reaction R01900 (E9099_00755, E9099_00750), as in step 2 of reaction sequence 1.
(4) Isocitrate => Glyoxylate. Isocitrate <=> Succinate + Glyoxylate (R00479, EC 4.1.3.1). Catalysed by isocitrate/methylisocitrate lyase: E9099_01425.
(5) Acetyl-CoA + Glyoxylate <=> (S)-Malate. (S)-Malate + CoA <=> Acetyl-CoA + H2O + Glyoxylate (R00472, EC 2.3.3.9). Catalysed by malate synthase: aceB (E9099_01420).
(6) (S)-Malate <=> Oxaloacetate. Reaction R00342 (mdh), as in step 10 of reaction sequence 1.

Reaction sequence 5
(1) Glycine + Lipoylprotein <=> [Protein]-S8-aminomethyldihydrolipoyllysine + CO2 (R03425, EC 1.4.4.2). Catalysed by glycine cleavage system P protein (glycine dehydrogenase): gcvP (E9099_02825).
(2) [Protein]-S8-aminomethyldihydrolipoyllysine + Tetrahydrofolate <=> Dihydrolipoylprotein + 5,10-Methylenetetrahydrofolate + Ammonia (R04125, EC 2.1.2.10). Catalysed by glycine cleavage system T protein (aminomethyltransferase): gcvT (E9099_15410).
(3) Dihydrolipoylprotein => Lipoylprotein. Dihydrolipoylprotein + NAD+ <=> Lipoylprotein + NADH + H+ (R03815, EC 1.8.1.4). Catalysed by dihydrolipoyl dehydrogenase: lpdA.
(4) From the substrate of step 2: Glycine + Tetrahydrofolate => Ammonia + 5,10-Methylenetetrahydrofolate. Glycine + Tetrahydrofolate + NAD+ <=> 5,10-Methylenetetrahydrofolate + Ammonia + CO2 + NADH + H+ (R01221, EC 1.4.1.27). Catalysed by glycine cleavage system P protein (glycine dehydrogenase): gcvP; dihydrolipoyl dehydrogenase: lpdA; glycine cleavage system T protein (aminomethyltransferase): gcvT; glycine cleavage system H protein: gcvH (E9099_09215).

Reaction sequence 6
(1) 3-Phospho-D-glycerate => 3-Phosphonooxypyruvate. 3-Phospho-D-glycerate + NAD+ <=> 3-Phosphonooxypyruvate + NADH + H+ (R01513, EC 1.1.1.95). Catalysed by D-3-phosphoglycerate dehydrogenase / 2-oxoglutarate reductase: E9099_05215, E9099_15755.
(2) 3-Phosphonooxypyruvate => O-Phospho-L-serine. O-Phospho-L-serine + 2-Oxoglutarate <=> 3-Phosphonooxypyruvate + L-Glutamate (R04173, EC 2.6.1.52). Catalysed by phosphoserine aminotransferase: serC (E9099_15760).
(3) O-Phospho-L-serine => L-Serine. O-Phospho-L-serine + H2O <=> L-Serine + Orthophosphate (R00582, EC 3.1.3.3). Catalysed by phosphoserine phosphatase: serB (E9099_17230).

Reaction sequence 7 (genes listed for only part of it)
(1) CO2 + D-Ribulose 1,5-bisphosphate => 3-Phospho-D-glycerate. Reaction R00024. No gene is listed for this step.
(2) 3-Phospho-D-glycerate <=> 3-Phospho-D-glyceroyl phosphate. Reaction R01512 (E9099_06985), as in step 3 of reaction sequence 2.
(3) 3-Phospho-D-glyceroyl phosphate <=> D-Glyceraldehyde 3-phosphate. Reaction R01061 (E9099_00050, gap), as in step 2 of reaction sequence 2.
(4) D-Glyceraldehyde 3-phosphate <=> Glycerone phosphate. Reaction R01015 (E9099_11525), as in step 1 of reaction sequence 2.
(5) D-Glyceraldehyde 3-phosphate + Glycerone phosphate <=> D-Fructose 1,6-bisphosphate. D-Fructose 1,6-bisphosphate <=> Glycerone phosphate + D-Glyceraldehyde 3-phosphate (R01068, EC 4.1.2.13). Catalysed by fructose-bisphosphate aldolase, class II: fbaA (E9099_04080).
(6) D-Fructose 1,6-bisphosphate => D-Fructose 6-phosphate. D-Fructose 1,6-bisphosphate + H2O <=> D-Fructose 6-phosphate + Orthophosphate (R00762, EC 3.1.3.11). Catalysed by fructose-1,6-bisphosphatase I: E9099_05255.
(7) D-Fructose 6-phosphate + D-Glyceraldehyde 3-phosphate <=> D-Erythrose 4-phosphate + D-Xylulose 5-phosphate. Reaction R01067 (E9099_00660, E9099_00665), as in step 1 of reaction sequence 3.
(8) D-Erythrose 4-phosphate + Glycerone phosphate => Sedoheptulose 1,7-bisphosphate. Sedoheptulose 1,7-bisphosphate <=> Glycerone phosphate + D-Erythrose 4-phosphate (R01829, EC 4.1.2.13). Catalysed by fructose-bisphosphate aldolase, class II: fbaA.
(9) From the product of step 7: D-Erythrose 4-phosphate + D-Fructose 6-phosphate <=> Sedoheptulose 7-phosphate + D-Glyceraldehyde 3-phosphate. Reaction R08575 (fsa), as in step 2 of reaction sequence 3.
(10) From the product of step 8: Sedoheptulose 1,7-bisphosphate => Sedoheptulose 7-phosphate. Reaction R01845. No gene is listed for this step.
(11) Sedoheptulose 7-phosphate + D-Glyceraldehyde 3-phosphate <=> D-Ribose 5-phosphate + D-Xylulose 5-phosphate. Reaction R01641 (E9099_00660, E9099_00665), as in step 3 of reaction sequence 3.
(12) D-Ribose 5-phosphate <=> D-Ribulose 5-phosphate. Reaction R01056 (rpiB), as in step 5 of reaction sequence 3.
(13) From the product of step 11: D-Xylulose 5-phosphate <=> D-Ribulose 5-phosphate. Reaction R01529 (E9099_04180), as in step 4 of reaction sequence 3.
(14) D-Ribulose 5-phosphate => D-Ribulose 1,5-bisphosphate. Reaction R01523. No gene is listed for this step.

Reaction sequence 8 (genes listed for only part of it)
(1) alpha-D-Glucose => alpha-D-Glucose 6-phosphate. Reaction R01786 or R02189 or R09085. No gene is listed for this step.
(2) alpha-D-Glucose 6-phosphate <=> D-Fructose 6-phosphate (R13199, EC 5.3.1.9). Catalysed by glucose-6-phosphate isomerase: E9099_08405.
(3) D-Fructose 6-phosphate => D-Fructose 1,6-bisphosphate. ATP + D-Fructose 6-phosphate <=> ADP + D-Fructose 1,6-bisphosphate (R00756, EC 2.7.1.11). Catalysed by 6-phosphofructokinase 1: pfkA (E9099_17295).
(4) D-Fructose 1,6-bisphosphate <=> Glycerone phosphate + D-Glyceraldehyde 3-phosphate. Reaction R01068 (fbaA), as in step 5 of reaction sequence 7.
(5) Glycerone phosphate <=> D-Glyceraldehyde 3-phosphate. Reaction R01015 (E9099_11525), as in step 1 of reaction sequence 2.
(6) D-Glyceraldehyde 3-phosphate <=> 3-Phospho-D-glyceroyl phosphate. Reaction R01061 (E9099_00050, gap), as in step 2 of reaction sequence 2.
(7) 3-Phospho-D-glyceroyl phosphate <=> 3-Phospho-D-glycerate. Reaction R01512 (E9099_06985), as in step 3 of reaction sequence 2.
(8) 3-Phospho-D-glycerate <=> 2-Phospho-D-glycerate. Reaction R01518 (E9099_18760, E9099_09730), as in step 4 of reaction sequence 2.
(9) 2-Phospho-D-glycerate <=> Phosphoenolpyruvate. Reaction R00658 (E9099_11070), as in step 5 of reaction sequence 2.
(10) Phosphoenolpyruvate => Pyruvate. Reaction R00200 (pyk), as in step 6 of reaction sequence 2.

Reaction sequence 9 (genes listed for only part of it)
(1) beta-D-Glucose 6-phosphate => D-Glucono-1,5-lactone 6-phosphate. Reaction R02736 or R10907. No gene is listed for this step.
(2) D-Glucono-1,5-lactone 6-phosphate => 6-Phospho-D-gluconate. Reaction R02035. No gene is listed for this step.
(3) 6-Phospho-D-gluconate => D-Ribulose 5-phosphate. 6-Phospho-D-gluconate + NADP+ <=> D-Ribulose 5-phosphate + CO2 + NADPH + H+ (R01528, EC 1.1.1.44). Catalysed by 6-phosphogluconate dehydrogenase: gndA (E9099_09515). Alternatively: 6-Phospho-D-gluconate + NAD+ <=> D-Ribulose 5-phosphate + CO2 + NADH + H+ (R10221, EC 1.1.1.343). Catalysed by 6-phosphogluconate dehydrogenase: gndA.
(4) D-Ribulose 5-phosphate <=> D-Xylulose 5-phosphate. Reaction R01529 (E9099_04180), as in step 4 of reaction sequence 3.
(5) From the product of step 3: D-Ribulose 5-phosphate <=> D-Ribose 5-phosphate. Reaction R01056 (rpiB), as in step 5 of reaction sequence 3.
(6) D-Ribose 5-phosphate + D-Xylulose 5-phosphate <=> Sedoheptulose 7-phosphate + D-Glyceraldehyde 3-phosphate. Reaction R01641 (E9099_00660, E9099_00665), as in step 3 of reaction sequence 3.
(7) Sedoheptulose 7-phosphate + D-Glyceraldehyde 3-phosphate <=> D-Erythrose 4-phosphate + D-Fructose 6-phosphate. Reaction R08575 (fsa), as in step 2 of reaction sequence 3.
(8) D-Erythrose 4-phosphate + D-Xylulose 5-phosphate <=> D-Fructose 6-phosphate + D-Glyceraldehyde 3-phosphate. Reaction R01067 (E9099_00660, E9099_00665), as in step 1 of reaction sequence 3.
(9) D-Fructose 6-phosphate <=> alpha-D-Glucose 6-phosphate. Reaction R13199 (E9099_08405), as in step 2 of reaction sequence 8.
(10) alpha-D-Glucose 6-phosphate <=> beta-D-Glucose 6-phosphate (R02739, EC 5.3.1.9). Catalysed by glucose-6-phosphate isomerase: E9099_08405.

Reaction sequence 10 (genes listed for only part of it)
(1) Acetyl-CoA <=> Pyruvate. Reaction R01196 or R10866. No gene is listed for this step.
(2) Pyruvate => Phosphoenolpyruvate. ATP + Pyruvate + H2O <=> AMP + Phosphoenolpyruvate + Orthophosphate (R00199, EC 2.7.9.2). Catalysed by pyruvate, water dikinase: E9099_18730.
(3) Phosphoenolpyruvate => Oxaloacetate. Orthophosphate + Oxaloacetate <=> H2O + Phosphoenolpyruvate + CO2 (R00345, EC 4.1.1.31). Catalysed by phosphoenolpyruvate carboxylase: E9099_04015.
* Alternative to steps 2-3: Pyruvate => Oxaloacetate. ATP + Pyruvate + HCO3- <=> ADP + Orthophosphate + Oxaloacetate (R00344, EC 6.4.1.1). Catalysed by pyruvate carboxylase: E9099_01825; pyruvate carboxylase subunit A: accC (E9099_14735).
(4) Oxaloacetate <=> (S)-Malate. Reaction R00342 (mdh), as in step 10 of reaction sequence 1.
(5) (S)-Malate <=> Fumarate. Reaction R01082 (fumC), as in step 9 of reaction sequence 1.
(6) Fumarate <=> Succinate. Reaction R02164 (E9099_05735, E9099_05730, E9099_05740), as in step 8 of reaction sequence 1.
(7) Succinate <=> Succinyl-CoA. Reaction R00405 (sucD, sucC), as in step 7 of reaction sequence 1.
(8) Succinyl-CoA <=> 2-Oxoglutarate. Reaction R01197. No gene is listed for this step.
(9) 2-Oxoglutarate <=> Isocitrate. Reaction R00267 (E9099_00510), as in step 3 of reaction sequence 1.
(10) Isocitrate => cis-Aconitate. Reaction R01900 (E9099_00755, E9099_00750), as in step 2 of reaction sequence 1.
(11) cis-Aconitate => Citrate. Reaction R01325 (E9099_00755, E9099_00750), as in step 2 of reaction sequence 1.
(12) Citrate => (3S)-Citryl-CoA. Reaction R01322. No gene is listed for this step.
(13) (3S)-Citryl-CoA => Oxaloacetate + Acetyl-CoA. Reaction R00354. No gene is listed for this step.

Reaction sequence 11 (genes listed for only part of it)
(1) Glycine => L-Serine. 5,10-Methylenetetrahydrofolate + Glycine + H2O <=> Tetrahydrofolate + L-Serine (R00945, EC 2.1.2.1). Catalysed by glycine hydroxymethyltransferase: E9099_18690.
(2) L-Serine => Hydroxypyruvate. L-Serine + Glyoxylate <=> Hydroxypyruvate + Glycine (R00588, EC 2.6.1.45). Catalysed by alanine-glyoxylate transaminase / serine-glyoxylate transaminase / serine-pyruvate transaminase: E9099_01435.
(3) Hydroxypyruvate => D-Glycerate. Reaction R01388. No gene is listed for this step.
(4) D-Glycerate => 2-Phospho-D-glycerate. Reaction R08572. No gene is listed for this step.
(5) 2-Phospho-D-glycerate <=> Phosphoenolpyruvate. Reaction R00658 (E9099_11070), as in step 5 of reaction sequence 2.
(6) Phosphoenolpyruvate => Oxaloacetate. Reaction R00345 (E9099_04015), as in step 3 of reaction sequence 10.
(7) Oxaloacetate <=> (S)-Malate. Reaction R00342 (mdh), as in step 10 of reaction sequence 1.
(8) (S)-Malate => L-Malyl-CoA. Reaction R01256. No gene is listed for this step.
(9) L-Malyl-CoA <=> Glyoxylate. Reaction R00473. No gene is listed for this step.
(10) Glyoxylate => Glycine. Reaction R00588 (E9099_01435), as in step 2 of reaction sequence 11.

Reaction sequence 12 (genes listed for only part of it)
(1) D-Gluconic acid => 2-Dehydro-3-deoxy-D-gluconate. Reaction R01538. No gene is listed for this step.
(2) 2-Dehydro-3-deoxy-D-gluconate => 2-Dehydro-3-deoxy-6-phospho-D-gluconate. ATP + 2-Dehydro-3-deoxy-D-gluconate <=> ADP + 2-Dehydro-3-deoxy-6-phospho-D-gluconate (R01541, EC 2.7.1.45). Catalysed by 2-dehydro-3-deoxygluconokinase: E9099_09565.
(3) 2-Dehydro-3-deoxy-6-phospho-D-gluconate <=> D-Glyceraldehyde 3-phosphate + Pyruvate (R05605, EC 4.1.2.14). Catalysed by 2-dehydro-3-deoxyphosphogluconate aldolase / (4S)-4-hydroxy-2-oxoglutarate aldolase: E9099_09570.
(4) D-Glyceraldehyde 3-phosphate <=> 3-Phospho-D-glyceroyl phosphate. Reaction R01061 (E9099_00050, gap), as in step 2 of reaction sequence 2.
(5) 3-Phospho-D-glyceroyl phosphate <=> 3-Phospho-D-glycerate. Reaction R01512 (E9099_06985), as in step 3 of reaction sequence 2.

Reaction sequence 13
(1) Propanoyl-CoA => (S)-Methylmalonyl-CoA. ATP + Propanoyl-CoA + HCO3- <=> ADP + Orthophosphate + (S)-Methylmalonyl-CoA (R01859, EC 6.4.1.3). Catalysed by propionyl-CoA carboxylase beta subunit: E9099_14730.
(2) (S)-Methylmalonyl-CoA => (R)-Methylmalonyl-CoA. (R)-Methylmalonyl-CoA <=> (S)-Methylmalonyl-CoA (R02765, EC 5.1.99.1). Catalysed by methylmalonyl-CoA/ethylmalonyl-CoA epimerase: mce (E9099_07270).
(3) (R)-Methylmalonyl-CoA <=> Succinyl-CoA (R00833, EC 5.4.99.2). Catalysed by methylmalonyl-CoA mutase: scpA (E9099_12085), E9099_12095.

Further reactions
* Acetyl-CoA => Malonyl-CoA. ATP + Acetyl-CoA + HCO3- <=> ADP + Orthophosphate + Malonyl-CoA (R00742, EC 6.4.1.2). Catalysed by acetyl-CoA carboxylase, biotin carboxylase subunit: accC (E9099_07445); acetyl-CoA carboxylase carboxyl transferase subunit alpha: E9099_00640; acetyl-CoA carboxylase carboxyl transferase subunit beta: E9099_04085; acetyl-CoA carboxylase biotin carboxyl carrier protein: accB (E9099_07440).
* Crotonoyl-CoA <=> (S)-3-Hydroxybutanoyl-CoA. (S)-3-Hydroxybutanoyl-CoA <=> Crotonoyl-CoA + H2O (R03026, EC 4.2.1.150). Catalysed by short-chain-enoyl-CoA hydratase: E9099_06410.
* (S)-3-Hydroxybutanoyl-CoA <=> Acetoacetyl-CoA. (S)-3-Hydroxybutanoyl-CoA + NAD+ <=> Acetoacetyl-CoA + NADH + H+ (R01975, EC 1.1.1.35). Catalysed by 3-hydroxyacyl-CoA dehydrogenase: E9099_12500.
* Acetoacetyl-CoA <=> Acetyl-CoA. 2 Acetyl-CoA <=> CoA + Acetoacetyl-CoA (R00238, EC 2.3.1.9). Catalysed by acetyl-CoA C-acetyltransferase: E9099_17620.
* (2S)-Ethylmalonyl-CoA <=> (2R)-Ethylmalonyl-CoA (R09979, EC 5.1.99.1). Catalysed by methylmalonyl-CoA/ethylmalonyl-CoA epimerase: mce.
* Glyoxylate + L-Glutamate => 2-Oxoglutarate + Glycine. Glycine + 2-Oxoglutarate <=> Glyoxylate + L-Glutamate (R00372, EC 2.6.1.44). Catalysed by alanine-glyoxylate transaminase / serine-glyoxylate transaminase / serine-pyruvate transaminase: E9099_01435.
* Glyoxylate => Glycine. L-Alanine + Glyoxylate <=> Pyruvate + Glycine (R00369, EC 2.6.1.44). Catalysed by alanine-glyoxylate transaminase / serine-glyoxylate transaminase / serine-pyruvate transaminase: E9099_01435.
* Coenzyme M 7-mercaptoheptanoylthreonine-phosphate heterodisulfide => Coenzyme B + Coenzyme M. Coenzyme M 7-mercaptoheptanoylthreonine-phosphate heterodisulfide + Dihydromethanophenazine <=> Coenzyme B + Coenzyme M + Methanophenazine (R04540, EC 1.8.98.1). Catalysed by heterodisulfide reductase subunit D: E9099_17240.
* Acetate => Acetyl-CoA. ATP + Acetate + CoA <=> AMP + Diphosphate + Acetyl-CoA (R00235, EC 6.2.1.1). Catalysed by acetyl-CoA synthetase: acs (E9099_14600).
* 10-Formyltetrahydrofolate => 5,10-Methenyltetrahydrofolate. 5,10-Methenyltetrahydrofolate + H2O <=> 10-Formyltetrahydrofolate + H+ (R01655, EC 3.5.4.9). Catalysed by methylenetetrahydrofolate dehydrogenase (NADP+) / methenyltetrahydrofolate cyclohydrolase: E9099_11195.
* 5,10-Methenyltetrahydrofolate => 5,10-Methylenetetrahydrofolate. 5,10-Methylenetetrahydrofolate + NADP+ <=> 5,10-Methenyltetrahydrofolate + NADPH (R01220, EC 1.5.1.5). Catalysed by methylenetetrahydrofolate dehydrogenase (NADP+) / methenyltetrahydrofolate cyclohydrolase: E9099_11195.
* 5,10-Methylenetetrahydrofolate => 5-Methyltetrahydrofolate. 5-Methyltetrahydrofolate + NAD+ <=> 5,10-Methylenetetrahydrofolate + NADH + H+ (R07168, EC 1.5.1.54). Catalysed by methylenetetrahydrofolate reductase (NADH): metF (E9099_03975).
* Oxaloacetate => Phosphoenolpyruvate. ATP + Oxaloacetate <=> ADP + Phosphoenolpyruvate + CO2 (R00341, EC 4.1.1.49). Catalysed by phosphoenolpyruvate carboxykinase (ATP): pckA (E9099_08575).
* (S)-Malate <=> Pyruvate + CO2. (S)-Malate + NADP+ <=> Pyruvate + CO2 + NADPH + H+ (R00216, EC 1.1.1.40). Catalysed by malate dehydrogenase (oxaloacetate-decarboxylating)(NADP+): E9099_09200.
* L-Serine => O-Acetyl-L-serine. L-Serine + Acetyl-CoA <=> O-Acetyl-L-serine + CoA (R00586, EC 2.3.1.30). Catalysed by serine O-acetyltransferase: E9099_01255, E9099_03925.
* D-Ribose 5-phosphate <=> 5-Phospho-alpha-D-ribose 1-diphosphate. ATP + D-Ribose 5-phosphate <=> AMP + 5-Phospho-alpha-D-ribose 1-diphosphate (R01049, EC 2.7.6.1). Catalysed by ribose-phosphate pyrophosphokinase: E9099_04665, E9099_05145.
* (Z)-But-2-ene-1,2,3-tricarboxylate <=> (2S,3R)-3-Hydroxybutane-1,2,3-tricarboxylate. (2S,3R)-3-Hydroxybutane-1,2,3-tricarboxylate <=> (Z)-But-2-ene-1,2,3-tricarboxylate + H2O (R04425, EC 4.2.1.99). Catalysed by aconitate hydratase 2 / 2-methylisocitrate dehydratase: E9099_00755; aconitate hydratase A / 2-methylisocitrate dehydratase: E9099_00750.
* Pyruvate => Acetyl-CoA. Pyruvate + CoA + NAD+ <=> Acetyl-CoA + CO2 + NADH + H+ (R00209, EC 1.2.1.104). Catalysed by pyruvate dehydrogenase E1 component subunit alpha: pdhA (E9099_09965); pyruvate dehydrogenase E1 component subunit beta: E9099_03615; dihydrolipoyl dehydrogenase: lpdA; pyruvate dehydrogenase E2 component (dihydrolipoyllysine-residue acetyltransferase): E9099_09970.
* (S)-3-Hydroxybutanoyl-CoA <=> Acetoacetyl-CoA. (S)-3-Hydroxybutanoyl-CoA + NADP+ <=> Acetoacetyl-CoA + NADPH + H+ (R01976, EC 1.1.1.157). Catalysed by 3-hydroxybutyryl-CoA dehydrogenase: E9099_18880.
* D-Glyceraldehyde 3-phosphate => 3-Phospho-D-glycerate. D-Glyceraldehyde 3-phosphate + NADP+ + H2O <=> 3-Phospho-D-glycerate + NADPH + H+ (R01058, EC 1.2.1.9). Catalysed by glyceraldehyde-3-phosphate dehydrogenase (NADP+): E9099_07310.
* 2-Oxoglutarate => Succinyl-CoA. 2-Oxoglutarate + CoA + NAD+ <=> Succinyl-CoA + CO2 + NADH + H+ (R08549, EC 1.2.1.105). Catalysed by 2-oxoglutarate dehydrogenase E1 component: E9099_04870; dihydrolipoyl dehydrogenase: lpdA; 2-oxoglutarate dehydrogenase E2 component (dihydrolipoamide succinyltransferase): E9099_01780, odhB.
* alpha-D-Glucose 6-phosphate <=> beta-D-Fructose 6-phosphate (R02740, EC 5.3.1.9). Catalysed by glucose-6-phosphate isomerase: E9099_08405.
* L-Serine => Ammonia + Pyruvate. L-Serine <=> Pyruvate + Ammonia (R00220, EC 4.3.1.17, 4.3.1.19). Catalysed by L-serine dehydratase: E9099_18055; threonine dehydratase: ilvA (E9099_07305).

The pathway described above: Carbon metabolism - Psychroserpens sp. NJDZ02
KEGG pathway psyn01200
Class: Pathway map

Carbon metabolism is the most basic aspect of life. This map presents an overall view of central carbon metabolism, where the number of carbons is shown for each compound denoted by a circle, excluding a cofactor (CoA, CoM, THF, or THMPT) that is replaced by an asterisk. The map contains carbon utilization pathways of glycolysis (map00010), pentose phosphate pathway (map00030), and citrate cycle (map00020), and six known carbon fixation pathways (map00710 and map00720) as well as some pathways of methane metabolism (map00680). The six carbon fixation pathways are: (1) reductive pentose phosphate cycle (Calvin cycle) in plants and cyanobacteria that perform oxygenic photosynthesis, (2) reductive citrate cycle in photosynthetic green sulfur bacteria and some chemolithoautotrophs, (3) 3-hydroxypropionate bi-cycle in photosynthetic green nonsulfur bacteria, two variants of 4-hydroxybutyrate pathways in Crenarchaeota called (4) hydroxypropionate-hydroxybutyrate cycle and (5) dicarboxylate-hydroxybutyrate cycle, and (6) reductive acetyl-CoA pathway in methanogenic bacteria.

Modules complete in this genome
* Serine biosynthesis, glycerate-3P => serine (M00020)
* Citrate cycle, first carbon oxidation, oxaloacetate => 2-oxoglutarate (M00010)
* Citrate cycle, second carbon oxidation, 2-oxoglutarate => oxaloacetate (M00011)
* Glyoxylate cycle (M00012)
* Glycolysis, core module involving three-carbon compounds (M00002)
* PRPP biosynthesis, ribose-5P => PRPP (M00005)
* Pentose phosphate pathway, non-oxidative phase, fructose-6P => ribose-5P (M00007)
* Citrate cycle (TCA cycle, Krebs cycle) (M00009)
* Glycine cleavage system (M00621)
* CAM (Crassulacean acid metabolism), dark (M00168)
* Pyruvate oxidation, pyruvate => acetyl-CoA (M00307)
